One subsystem of 2702.97 (emmamglass/bacterialvaginosis_interactions), a genome-scale metabolic model of Gardnerella vaginalis: 6 reactions and 7 genes.
The model file names no subsystems; reactions are grouped by the subsystem or pathway that their identifiers have in BiGG, VMH, KEGG or MetaCyc, so a group may be only a fragment of its pathway.
Identifiers like pbw:D172_005850 are KEGG genes, often of other species, which seem to stand in for this genome's matching genes.

- Triglyceride + H2O <-> 1,2-Diacyl-sn-glycerol + Fatty acid + H+ in the cytosol. Triacylglycerol acylhydrolase (EC 3.1.1.3), encoded by pbw:D172_005850.
- Glycerol-3-phosphate + H2O -> Glycerol + Phosphate in the cytosol. Sn-Glycerol-3-Phosphate Phosphohydrolase (EC 3.1.3.21), encoded by goq:ACH46_11765 or gvg:HMPREF0421_20592.
- Diglucosyl-diacylglycerol + Phosphatidylglycerol <-> Glycerophosphoglycoglycerolipid + 1,2-Diacyl-sn-glycerol in the cytosol. Phosphatidylglycerol:Membrane-Derived-Oligosaccharide-D-Glucose Glycerophosphotransferase (EC 2.7.8.20), encoded by ctet:BN906_02139.
- UDP-glucose + 1,2-Diacyl-sn-glycerol <-> Glcbeta1->3acyl2Gro + UDP in the cytosol. UDPglucose:1,2-diacylglycerol 3-D-glucosyltransferase (EC 2.4.1.157, 2.4.1.336), encoded by gvg:HMPREF0421_20434.
- ATP + 1,2-Diacyl-sn-glycerol <-> 1,2-diacyl-sn-glycerol 3-phosphate + ADP + H+ in the cytosol. ATP:1,2-diacylglycerol 3-phosphotransferase (EC 2.7.1.107), encoded by bdn:BBDE_0462 or apr:Apre_0330.
- H2O + 1,2-Diacyl-sn-glycerol <-> Glyceride + Carboxylic acid + H+ in the cytosol. Diacylglycerol Acylhydrolase (EC 3.1.1.3, 3.1.1.79), encoded by pbw:D172_005850.

Genes: gvg:HMPREF0421_20434, bdn:BBDE_0462, apr:Apre_0330, pbw:D172_005850, goq:ACH46_11765, gvg:HMPREF0421_20592, ctet:BN906_02139

Subsystem: Glycerolipid metabolism